# Biosynthesis of cofactors - Peptostreptococcus anaerobius
KEGG pathway panb01240
Organism: Peptostreptococcus anaerobius (Prokaryotes > Bacteria > Clostridia > Peptostreptococcus)
Projected from a reference pathway through KEGG orthologs, so not all of it need apply to this organism.
Only part of this genome's gene assignments is listed here.
Class: Pathway map

[De novo pyrimidine biosynthesis, glutamine (+ PRPP) => UMP (module M00051, partly present)]
(1) L-Glutamine => Carbamoyl phosphate. 2 ATP + L-Glutamine + HCO3- + H2O <=> 2 ADP + Orthophosphate + L-Glutamate + Carbamoyl phosphate (R00575, EC 6.3.5.5). Catalysed by carbamoyl-phosphate synthase large subunit: carB (M1L67_00970); carbamoyl-phosphate synthase small subunit: carA (M1L67_00965).
(2) Carbamoyl phosphate => N-Carbamoyl-L-aspartate. Carbamoyl phosphate + L-Aspartate <=> Orthophosphate + N-Carbamoyl-L-aspartate (R01397, EC 2.1.3.2). Catalysed by aspartate carbamoyltransferase catalytic subunit: pyrB (M1L67_01390).
(3) N-Carbamoyl-L-aspartate => (S)-Dihydroorotate. Reaction R01993.
(4) (S)-Dihydroorotate => Orotate. (S)-Dihydroorotate + NAD+ <=> Orotate + H+ + NADH (R01869, EC 1.3.1.14). Catalysed by dihydroorotate dehydrogenase (NAD+) catalytic subunit: M1L67_01400.
(5) Orotate + 5-Phospho-alpha-D-ribose 1-diphosphate => Orotidine 5'-phosphate. Orotidine 5'-phosphate + Diphosphate <=> Orotate + 5-Phospho-alpha-D-ribose 1-diphosphate (R01870, EC 2.4.2.10). Catalysed by orotate phosphoribosyltransferase: pyrE (M1L67_01405).
(6) Orotidine 5'-phosphate => UMP. Orotidine 5'-phosphate <=> UMP + CO2 (R00965, EC 4.1.1.23). Catalysed by orotidine-5'-phosphate decarboxylase: pyrF (M1L67_00960).

[NAD biosynthesis, aspartate => quinolinate => NAD (module M00115, partly present)]
(1) L-Aspartate => Iminoaspartate. Reaction R00481 or R07410 or R07407.
(2) Iminoaspartate => Quinolinate. Quinolinate + 2 H2O + Orthophosphate <=> Iminoaspartate + Glycerone phosphate (R04292, EC 2.5.1.72). Catalysed by quinolinate synthase: nadA (M1L67_09395).
(3) Quinolinate => Nicotinate D-ribonucleotide. Nicotinate D-ribonucleotide + Diphosphate + CO2 <=> Quinolinate + 5-Phospho-alpha-D-ribose 1-diphosphate (R03348, EC 2.4.2.19). Catalysed by nicotinate-nucleotide pyrophosphorylase (carboxylating): nadC (M1L67_09385).
(4) Nicotinate D-ribonucleotide => Deamino-NAD+. ATP + Nicotinate D-ribonucleotide <=> Diphosphate + Deamino-NAD+ (R03005, EC 2.7.7.18). Catalysed by nicotinate-nucleotide adenylyltransferase: nadD (M1L67_06150).
(5) Deamino-NAD+ => NAD+. ATP + Deamino-NAD+ + Ammonia <=> AMP + Diphosphate + NAD+ (R00189, EC 6.3.1.5). Catalysed by NAD+ synthase: nadE (M1L67_02285).

[Siroheme biosynthesis, glutamyl-tRNA => siroheme (module M00846, partly present)]
(1) L-Glutamyl-tRNA(Glu) => (S)-4-Amino-5-oxopentanoate. Reaction R04109.
(2) (S)-4-Amino-5-oxopentanoate => 5-Aminolevulinate. Reaction R02272.
(3) 5-Aminolevulinate => Porphobilinogen. 2 5-Aminolevulinate <=> Porphobilinogen + 2 H2O (R00036, EC 4.2.1.24). Catalysed by porphobilinogen synthase: hemB (M1L67_03385).
(4) Porphobilinogen => Hydroxymethylbilane. 4 Porphobilinogen + H2O <=> Hydroxymethylbilane + 4 Ammonia (R00084, EC 2.5.1.61). Catalysed by hydroxymethylbilane synthase: hemC (M1L67_08225).
(5) Hydroxymethylbilane => Uroporphyrinogen III. Hydroxymethylbilane <=> Uroporphyrinogen III + H2O (R03165, EC 4.2.1.75). Catalysed by uroporphyrinogen III methyltransferase / synthase: cobA (M1L67_08220).
(6) Uroporphyrinogen III => Precorrin 2. 2 S-Adenosyl-L-methionine + Uroporphyrinogen III <=> 2 S-Adenosyl-L-homocysteine + Precorrin 2 (R03194, EC 2.1.1.107). Catalysed by uroporphyrinogen III methyltransferase / synthase: cobA.
(7) Precorrin 2 => Sirohydrochlorin. Reaction R03947.
(8) Sirohydrochlorin => Siroheme. Reaction R02864.

[Pantothenate biosynthesis, 2-oxoisovalerate/spermine => pantothenate (module M00913, partly present)]
(1) 3-Methyl-2-oxobutanoic acid => 2-Dehydropantoate. 5,10-Methylenetetrahydrofolate + 3-Methyl-2-oxobutanoic acid + H2O <=> Tetrahydrofolate + 2-Dehydropantoate (R01226, EC 2.1.2.11). Catalysed by 3-methyl-2-oxobutanoate hydroxymethyltransferase: panB (M1L67_08785).
(2) 2-Dehydropantoate => (R)-Pantoate. Reaction R02472.
(3) New starting compound: Spermine => 3-Aminopropanal. Reaction R09076.
(4) 3-Aminopropanal => beta-Alanine. 3-Aminopropanal + NAD+ + H2O <=> beta-Alanine + NADH + H+ (R00904, EC 1.2.1.3). Catalysed by aldehyde dehydrogenase (NAD+): M1L67_06895.
(5) (R)-Pantoate + beta-Alanine => Pantothenate. ATP + (R)-Pantoate + beta-Alanine <=> AMP + Diphosphate + Pantothenate (R02473, EC 6.3.2.1). Catalysed by pantoate--beta-alanine ligase: panC (M1L67_08780).

[Further reactions]
- Cobalt-factor III => Cobalt-precorrin 4. S-Adenosyl-L-methionine + Cobalt-factor III + Reduced acceptor <=> S-Adenosyl-L-homocysteine + Cobalt-precorrin 4 + Acceptor (R11580, EC 2.1.1.272). Catalysed by precorrin-3B C17-methyltransferase / cobalt-factor III methyltransferase: cobJ (M1L67_08295).
- Cobalt-precorrin 5B => Cobalt-precorrin 6. Cobalt-precorrin 5B + S-Adenosyl-L-methionine <=> Cobalt-precorrin 6 + S-Adenosyl-L-homocysteine (R07773, EC 2.1.1.195). Catalysed by cobalt-precorrin-5B (C1)-methyltransferase: cbiD (M1L67_08320).
- Cobalt-precorrin 6 => Cobalt-dihydro-precorrin 6. Cobalt-precorrin 6 + NADH + H+ <=> Cobalt-dihydro-precorrin 6 + NAD+ (R05812, EC 1.3.1.106). Catalysed by precorrin-6A/cobalt-precorrin-6A reductase: cobK (M1L67_08290).
- Cobalt-precorrin 7 => Cobalt-precorrin 8. Cobalt-precorrin 7 + S-Adenosyl-L-methionine <=> Cobalt-precorrin 8 + S-Adenosyl-L-homocysteine (R07775, EC 2.1.1.289). Catalysed by cobalt-precorrin-7 (C5)-methyltransferase: cbiE (M1L67_08315).
- Precorrin 3B => Precorrin 4. S-Adenosyl-L-methionine + Precorrin 3B <=> S-Adenosyl-L-homocysteine + Precorrin 4 (R05180, EC 2.1.1.131). Catalysed by precorrin-3B C17-methyltransferase / cobalt-factor III methyltransferase: cobJ.
- Precorrin 6X => Precorrin 6Y. Precorrin 6Y + NADP+ <=> Precorrin 6X + NADPH + H+ (R05150, EC 1.3.1.54). Catalysed by precorrin-6A/cobalt-precorrin-6A reductase: cobK.
- L-Glutamate => L-Glutamyl-tRNA(Glu). tRNA(Glu) + L-Glutamate + ATP <=> L-Glutamyl-tRNA(Glu) + Diphosphate + AMP (R05578, EC 6.1.1.17). Catalysed by glutamyl-tRNA synthetase: gltX (M1L67_04095).
- Malonyl-[acp] methyl ester => 3-Ketoglutaryl-[acp] methyl ester. Malonyl-[acp] methyl ester + Malonyl-[acyl-carrier protein] <=> 3-Ketoglutaryl-[acp] methyl ester + CO2 + Acyl-carrier protein (R10115, EC 2.3.1.179). Catalysed by 3-oxoacyl-[acyl-carrier-protein] synthase II: fabF (M1L67_08465).
- Glutaryl-[acp] methyl ester => 3-Ketopimeloyl-[acp] methyl ester. Glutaryl-[acp] methyl ester + Malonyl-[acyl-carrier protein] <=> 3-Ketopimeloyl-[acp] methyl ester + CO2 + Acyl-carrier protein (R10119, EC 2.3.1.179). Catalysed by 3-oxoacyl-[acyl-carrier-protein] synthase II: fabF.
- 2,5-Diamino-6-(5-phospho-D-ribosylamino)pyrimidin-4(3H)-one => 5-Amino-6-(5'-phosphoribosylamino)uracil. 2,5-Diamino-6-(5-phospho-D-ribosylamino)pyrimidin-4(3H)-one + H2O <=> 5-Amino-6-(5'-phosphoribosylamino)uracil + Ammonia (R03459, EC 3.5.4.26). Catalysed by diaminohydroxyphosphoribosylaminopyrimidine deaminase / 5-amino-6-(5-phosphoribosylamino)uracil reductase: ribD (M1L67_07910).
- 5-Amino-6-(5'-phosphoribosylamino)uracil => 5-Amino-6-(5'-phospho-D-ribitylamino)uracil. 5-Amino-6-(5'-phospho-D-ribitylamino)uracil + NADP+ <=> 5-Amino-6-(5'-phosphoribosylamino)uracil + NADPH + H+ (R03458, EC 1.1.1.193). Catalysed by diaminohydroxyphosphoribosylaminopyrimidine deaminase / 5-amino-6-(5-phosphoribosylamino)uracil reductase: ribD.
- 5-Amino-6-(1-D-ribitylamino)uracil + L-3,4-Dihydroxybutan-2-one 4-phosphate => 6,7-Dimethyl-8-(D-ribityl)lumazine. 5-Amino-6-(1-D-ribitylamino)uracil + L-3,4-Dihydroxybutan-2-one 4-phosphate <=> 6,7-Dimethyl-8-(D-ribityl)lumazine + 2 H2O + Orthophosphate (R04457, EC 2.5.1.78). Catalysed by 6,7-dimethyl-8-ribityllumazine synthase: ribE (M1L67_07895).
- Sulfur-carrier protein => Adenylyl-[sulfur-carrier protein]. Sulfur-carrier protein + ATP <=> Adenylyl-[sulfur-carrier protein] + Diphosphate (R07459, EC 2.7.7.73). Catalysed by sulfur carrier protein ThiS adenylyltransferase: thiF (M1L67_00085).
- Adenylyl-[sulfur-carrier protein] => Thiocarboxy-[sulfur-carrier protein]. [Enzyme]-S-sulfanylcysteine + Adenylyl-[sulfur-carrier protein] + Reduced acceptor <=> AMP + Thiocarboxy-[sulfur-carrier protein] + [Enzyme]-cysteine + Acceptor (R07461, EC 2.8.1.4). Catalysed by tRNA uracil 4-sulfurtransferase: thiI (M1L67_02110).
- L-Tyrosine => Iminoglycine. L-Tyrosine + S-Adenosyl-L-methionine + Reduced acceptor <=> Iminoglycine + 4-Cresol + 5'-Deoxyadenosine + L-Methionine + Acceptor (R10246, EC 4.1.99.19). Catalysed by 2-iminoacetate synthase: thiH (M1L67_00095), hydG (M1L67_07835).
- Aminoimidazole ribotide => 4-Amino-2-methyl-5-(phosphooxymethyl)pyrimidine. Aminoimidazole ribotide + S-Adenosyl-L-methionine <=> 4-Amino-2-methyl-5-(phosphooxymethyl)pyrimidine + 5'-Deoxyadenosine + L-Methionine + Formate + CO (R03472, EC 4.1.99.17). Catalysed by phosphomethylpyrimidine synthase: thiC (M1L67_02630).
- Dimethylbenzimidazole => N1-(5-Phospho-alpha-D-ribosyl)-5,6-dimethylbenzimidazole. Nicotinate D-ribonucleotide + Dimethylbenzimidazole <=> Nicotinate + N1-(5-Phospho-alpha-D-ribosyl)-5,6-dimethylbenzimidazole + H+ (R04148, EC 2.4.2.21). Catalysed by nicotinate-nucleotide--dimethylbenzimidazole phosphoribosyltransferase: cobT (M1L67_08365).
- Adenosine-GDP-cobinamide + alpha-Ribazole => Cobamide coenzyme. Cobamide coenzyme + GMP <=> Adenosine-GDP-cobinamide + alpha-Ribazole (R05223, EC 2.7.8.26). Catalysed by adenosylcobinamide-GDP ribazoletransferase: cobS (M1L67_08355).
- 6-(Hydroxymethyl)-7,8-dihydropterin => Dihydropteroate. 6-(Hydroxymethyl)-7,8-dihydropterin + 4-Aminobenzoate <=> Dihydropteroate + H2O (R03066, EC 2.5.1.15). Catalysed by dihydropteroate synthase: folP (M1L67_04080).
- 6-Hydroxymethyl-7,8-dihydropterin diphosphate => Dihydropteroate. 6-Hydroxymethyl-7,8-dihydropterin diphosphate + 4-Aminobenzoate <=> Diphosphate + Dihydropteroate (R03067, EC 2.5.1.15). Catalysed by dihydropteroate synthase: folP.
- Pantetheine 4'-phosphate => Dephospho-CoA. ATP + Pantetheine 4'-phosphate <=> Diphosphate + Dephospho-CoA (R03035, EC 2.7.7.3). Catalysed by pantetheine-phosphate adenylyltransferase: coaD (M1L67_03070).
- Dethiobiotin => Biotin. Dethiobiotin + Sulfur donor + 2 S-Adenosyl-L-methionine + 2 e- + 2 H+ <=> Biotin + 2 L-Methionine + 2 5'-Deoxyadenosine (R01078, EC 2.8.1.6). Catalysed by biotin synthase: bioB (M1L67_01305), hydE (M1L67_07840).
- (8S)-3',8-Cyclo-7,8-dihydroguanosine 5'-triphosphate => Precursor Z. (8S)-3',8-Cyclo-7,8-dihydroguanosine 5'-triphosphate + H2O <=> Precursor Z + Diphosphate (R11372, EC 4.6.1.17). Catalysed by cyclic pyranopterin monophosphate synthase: moaC (M1L67_06485).
- N6-(1,2-Dicarboxyethyl)-AMP => AMP. N6-(1,2-Dicarboxyethyl)-AMP <=> Fumarate + AMP (R01083, EC 4.3.2.2). Catalysed by adenylosuccinate lyase: purB (M1L67_01665).
- UMP <=> UDP. ATP + UMP <=> ADP + UDP (R00158, EC 2.7.4.22). Catalysed by uridylate kinase: pyrH (M1L67_04155).
- D-Ribose 5-phosphate + D-Glyceraldehyde 3-phosphate + L-Glutamine => Pyridoxal phosphate. D-Ribose 5-phosphate + D-Glyceraldehyde 3-phosphate + L-Glutamine <=> Pyridoxal phosphate + L-Glutamate + 3 H2O + Orthophosphate (R10089, EC 4.3.3.6). Catalysed by pyridoxal 5'-phosphate synthase pdxS subunit: pdxS (M1L67_00445).
- GTP => 7,8-Dihydroneopterin 3'-triphosphate. GTP + H2O <=> 7,8-Dihydroneopterin 3'-triphosphate + Formate (R00424, EC 3.5.4.16). Catalysed by GTP cyclohydrolase IA: folE (M1L67_04070).

[Modules complete in this genome]
- Coenzyme A biosynthesis, pantothenate => CoA (M00120)
